blankName (saracardoso/Metabolic_Models): Nucleotide metabolism
Organism: Homo sapiens
118 reactions and 159 genes.

1. MAR03965, EC 3.6.1.23
   dUDP + H2O -> dUMP + H+ + Pi  (cytosol)
   Genes: DUT

2. MAR03968, EC 2.7.4.9
   ADP + dUDP <-> ATP + dUMP  (cytosol)
   Genes: DTYMK

3. MAR03966, EC 3.6.1.19
   ATP + H2O -> AMP + H+ + PPi  (mitochondria)
   Genes: ITPA

4. MAR03967, EC 2.7.4.14
   CDP + GDP <-> CMP + GTP  (cytosol)
   Genes: CMPK1

5. MAR03999, EC 3.6.1.5
   ADP + H2O -> AMP + H+ + Pi  (extracellular)
   Genes: ENTPD1 or ENTPD3 or ENTPD8
   Evidence: PMID 11278936 Closed in the default model.

6. MAR04024, EC 2.7.4.14, 2.7.4.25
   ADP + CDP <-> ATP + CMP  (cytosol)
   Genes: CMPK1
   Evidence: PMID 10462544, 11912132, 132087, 7581800, 8867780

7. MAR04026, EC 2.7.4.14
   ADP + CDP <-> ATP + CMP  (mitochondria)
   Genes: CMPK2
   Evidence: PMID 10462544, 11912132, 132087, 7581800, 8867780

8. MAR04054, EC 2.7.1.21
   ATP + thymidine -> ADP + dTMP + H+  (cytosol)
   Genes: TK1
   Evidence: PMID 1063125, 14519855, 3457791

9. MAR04061, EC 3.6.1.39, 3.6.1.5
   H2O + UTP -> H+ + Pi + UDP  (extracellular)
   Genes: ENTPD1 or ENTPD3 or ENTPD8
   Evidence: PMID 15652174, 16752921, 17095758

10. MAR04083
   adenosine + ATP -> ADP + AMP + H+  (mitochondria)
   Genes: ADK or DCK

11. MAR04136, EC 3.6.5.1, 3.6.5.2, 3.6.5.3, 3.6.5.4, 3.6.5.5, 3.6.5.6
   GTP + H2O -> GDP + H+ + Pi  (extracellular)
   Genes: ENTPD2 or DNM2 or DNM1L or EEF1A2 or DNM1 or ENTPD1 or EFL1 or EEF1A1 or GFM2 or EEF2 or ENTPD3 or GFM1 or CANT1 or TUFM or ENTPD5 or ENTPD8 or ENTPD4 or ENTPD6 or DNM3
   Evidence: PMID 15652174, 16752921, 17095758

12. MAR04180, EC 2.7.1.48
   ATP + cytidine -> ADP + CMP + H+  (cytosol)
   Genes: UCK1 or UCK2 or UCKL1
   Evidence: PMID 132087, 64250

13. MAR04185, EC 2.7.7.4
   ATP + H+ + sulfate -> adenylyl sulfate + PPi  (cytosol)
   Genes: PAPSS1 or PAPSS2
   Evidence: PMID 10679223 Closed in the default model.

14. MAR04186, EC 2.7.1.25
   adenylyl sulfate + ATP -> ADP + H+ + PAPS  (cytosol)
   Genes: PAPSS1 or PAPSS2
   Evidence: PMID 10679223, 11931637

15. MAR04342, EC 3.6.1.5, 3.6.1.6
   H2O + IDP -> H+ + IMP + Pi  (extracellular)
   Genes: ENTPD2 or ENTPD1 or ENTPD3 or CANT1 or ENTPD5 or ENTPD8 or ENTPD4 or ENTPD6
   Evidence: PMID 15652174, 16752921, 17095758 Closed in the default model.

16. MAR04344, EC 1.3.1.1
   5,6-Dihydrouracil + NAD+ -> H+ + NADH + uracil  (cytosol)
   Evidence: PMID 1260500 Closed in the default model.

17. MAR04680, EC 2.4.2.3
   2-deoxy-D-ribose-1-phosphate + uracil <-> deoxyuridine + Pi  (cytosol)
   Genes: UPP2 or UPP1
   Evidence: PMID 14038100, 14156740, 6198074, 7838140

18. MAR04641, EC 2.7.1.21
   ATP + deoxyuridine -> ADP + dUMP + H+  (cytosol)
   Genes: TK1
   Evidence: PMID 1063125, 16630572, 3457791

19. MAR04483, EC 2.7.1.21
   ATP + thymidine -> ADP + dTMP + H+  (mitochondria)
   Genes: TK2
   Evidence: PMID 1063125, 14519855, 3457791

20. MAR04516, EC 3.6.1.12
   dCDP + H2O -> dCMP + H+ + Pi  (cytosol)
   Genes: DCTPP1
   Evidence: PMID 6121703

21. MAR04507, EC 3.5.4.12
   dCMP + H2O -> dUMP + NH3  (cytosol)
   Genes: DCTD
   Evidence: PMID 8448179

22. MAR08450, EC 2.7.4.14
   dCDP + dGDP <-> dCMP + dGTP  (cytosol)
   Genes: CMPK1

23. MAR08452, EC 2.7.4.14
   2 dCDP <-> dCMP + dCTP  (cytosol)
   Genes: CMPK1

24. MAR08454, EC 2.7.4.14
   dADP + dCDP <-> dATP + dCMP  (cytosol)
   Genes: CMPK1

25. MAR07160, EC 2.7.7.7
   0.3 dATP + 0.2 dCTP + 0.2 dGTP + 0.3 dTTP -> DNA + PPi  (cytosol)
   Genes: (POLE4 and POLE3) or (POLD1 and POLD3 and POLD2 and POLD4) or (POLA2 and POLA1) or (POLA2 and POLD1 and POLD3 and POLE2 and POLA1 and POLD2 and POLE4 and POLE3 and POLD4 and POLE) or REV3L or POLQ or POLB or POLI or RFC5 or TENT4A or POLK or POLM or POLN or MYBBP1A or POLG or POLL or POLH or POLG2

26. MAR07163, EC 3.1.11.2
   DNA + H2O -> 0.3 dAMP + 0.2 dCMP + 0.2 dGMP + 0.3 dTMP + H+  (cytosol)
   Genes: (RAD1 and RAD9A) or ATRIP or TREX2 or TREX1 Closed in the default model.

27. MAR07802, EC 2.7.4.3
   2 dADP <-> dAMP + dATP  (cytosol)
   Genes: AK5

28. MAR07869, EC 2.7.4.14
   dADP + UDP <-> dATP + UMP  (cytosol)
   Genes: CMPK1

29. MAR08469, EC 2.7.4.14
   CDP + dADP <-> CMP + dATP  (cytosol)
   Genes: CMPK1

30. MAR07863, EC 2.7.4.14
   CDP + UDP <-> CTP + UMP  (cytosol)
   Genes: CMPK1

31. MAR07161, EC 2.7.7.6, 2.7.7.19, 2.7.7.52
   0.18 ATP + 0.3 CTP + 0.34 GTP + 0.18 UTP -> PPi + RNA  (cytosol)
   Genes: (POLR3G or POLR3GL) and (PAPOLA or PAPOLG or TENT2 or PAPOLB) and (TUT7 or TUT4 or TUT1) and POLR2J and POLR3B and POLR2B and POLR3E and POLR1H and POLR1A and POLR2E and POLRMT and POLR2F and POLR3H and POLR2C and POLR2I and MTPAP and POLR1B and POLR3F and POLR1E and POLR2D and POLR2K and POLR3A and POLR3K and POLR2H and POLR2G and POLR3D and POLR1C and POLR2L and POLR2A and POLR3C and POLR1D

32. MAR07164, EC 3.1.11.2
   H2O + RNA -> 0.18 AMP + 0.3 CMP + 0.34 GMP + H+ + 0.18 UMP  (cytosol)
   Genes: (RAD1 and RAD9A) or ATRIP or TREX2 or TREX1 Closed in the default model.

33. MAR07865, EC 2.7.4.14
   2 UDP <-> UMP + UTP  (cytosol)
   Genes: CMPK1

34. MAR07867, EC 2.7.4.14
   GDP + UDP <-> GTP + UMP  (cytosol)
   Genes: CMPK1

35. MAR07871, EC 2.7.4.14
   dCDP + UDP <-> dCTP + UMP  (cytosol)
   Genes: CMPK1

36. MAR08471, EC 2.7.4.14
   CDP + dCDP <-> CMP + dCTP  (cytosol)
   Genes: CMPK1

37. MAR07873, EC 2.7.4.14
   dGDP + UDP <-> dGTP + UMP  (cytosol)
   Genes: CMPK1

38. MAR08448, EC 2.7.4.14
   CDP + dGDP <-> CMP + dGTP  (cytosol)
   Genes: CMPK1

39. MAR08456, EC 2.7.4.14
   dCDP + UDP <-> dCMP + UTP  (cytosol)
   Genes: CMPK1

40. MAR08463, EC 2.7.4.14
   CDP + dCDP <-> CTP + dCMP  (cytosol)
   Genes: CMPK1

41. MAR08465, EC 2.7.4.14
   2 CDP <-> CMP + CTP  (cytosol)
   Genes: CMPK1

42. MAR08467, EC 2.7.4.14
   CDP + UDP <-> CMP + UTP  (cytosol)
   Genes: CMPK1

43. MAR04601, EC 2.7.1.113
   ATP + deoxyguanosine -> ADP + dGMP + H+  (mitochondria)
   Genes: DGUOK
   Evidence: PMID 15748706

44. MAR04633, EC 2.7.1.76
   ATP + deoxyadenosine -> ADP + dAMP + H+  (cytosol)
   Genes: ADA
   Evidence: PMID 11812127, 202960

45. MAR04806, EC 2.1.2.2
   10-formyl-THF + GAR -> H+ + N-formyl-GAR + THF  (cytosol)
   Genes: GART
   Evidence: PMID 11381136, 4084560, 9265631

46. MAR05394, EC 3.5.4.15
   guanosine + H2O -> NH3 + xanthosine  (cytosol)
   Evidence: PMID 10348987, 14725335 Closed in the default model.

47. MAR07162, EC 2.7.7.8
   0.18 ADP + 0.3 CDP + 0.34 GDP + 0.18 UDP -> Pi + RNA  (cytosol)
   Genes: (POLR3G or POLR3GL) and (PAPOLA or PAPOLG or TENT2 or PAPOLB) and (TUT7 or TUT4 or TUT1) and POLR2J and POLR3B and POLR2B and POLR3E and POLR1H and POLR1A and POLR2E and POLRMT and POLR2F and POLR3H and POLR2C and POLR2I and MTPAP and POLR1B and POLR3F and POLR1E and POLR2D and POLR2K and POLR3A and POLR3K and POLR2H and POLR2G and POLR3D and POLR1C and POLR2L and POLR2A and POLR3C and POLR1D

48. MAR07713, EC 3.1.3.5
   AMP + H2O -> adenosine + Pi  (lysosome)
   Genes: NT5C2 or NT5C1A or NT5C3A or NT5C or NT5E or NT5C3B or NT5C1B or NT5M or NT5C1B-RDH14

49. MAR07716, EC 3.1.3.5
   H2O + UMP -> Pi + uridine  (lysosome)
   Genes: NT5C2 or NT5C1A or NT5C3A or NT5C or NT5E or NT5C3B or NT5C1B or NT5M or NT5C1B-RDH14

50. MAR07721, EC 3.1.3.5
   CMP + H2O -> cytidine + Pi  (lysosome)
   Genes: NT5C2 or NT5C1A or NT5C3A or NT5C or NT5E or NT5C3B or NT5C1B or NT5M or NT5C1B-RDH14

51. MAR07725, EC 3.1.3.-
   dTMP + H2O -> Pi + thymidine  (lysosome)
   Genes: NT5C2 or NT5C1A or NT5C3A or NT5C or NT5E or NT5C3B or NT5C1B or NT5M or NT5C1B-RDH14

52. MAR07728, EC 3.1.3.5
   GMP + H2O -> guanosine + Pi  (lysosome)
   Genes: NT5C2 or NT5C1A or NT5C3A or NT5C or NT5E or NT5C3B or NT5C1B or NT5M or NT5C1B-RDH14

53. MAR07800, EC 2.7.4.3
   ADP + GDP -> AMP + GTP  (cytosol)
   Genes: AK5 Closed in the default model.

54. MAR07801, EC 2.7.4.10
   ADP + GDP <-> AMP + GTP  (mitochondria)
   Genes: AK3

55. MAR07866, EC 2.7.4.14
   2 UDP <-> UMP + UTP  (nucleus)
   Genes: CMPK1

56. MAR07864, EC 2.7.4.14
   CDP + UDP <-> CTP + UMP  (nucleus)
   Genes: CMPK1

57. MAR07885, EC 2.7.4.6
   ADP + CTP -> ATP + CDP  (nucleus)
   Genes: NME1-NME2 or NME1 or NME2 Closed in the default model.

58. MAR08449, EC 2.7.4.14
   CDP + dGDP <-> CMP + dGTP  (nucleus)
   Genes: CMPK1

59. MAR07874, EC 2.7.4.14
   dGDP + UDP <-> dGTP + UMP  (nucleus)
   Genes: CMPK1

60. MAR07888, EC 2.7.4.6
   ADP + dGTP -> ATP + dGDP  (nucleus)
   Genes: NME1-NME2 or NME1 or NME2 Closed in the default model.

61. MAR08451, EC 2.7.4.14
   dCDP + dGDP <-> dCMP + dGTP  (nucleus)
   Genes: CMPK1

62. MAR08453, EC 2.7.4.14
   2 dCDP <-> dCMP + dCTP  (nucleus)
   Genes: CMPK1

63. MAR08455, EC 2.7.4.14
   dADP + dCDP <-> dATP + dCMP  (nucleus)
   Genes: CMPK1

64. MAR07870, EC 2.7.4.14
   dADP + UDP <-> dATP + UMP  (nucleus)
   Genes: CMPK1

65. MAR07892, EC 2.7.4.6
   ADP + dATP -> ATP + dADP  (nucleus)
   Genes: NME1-NME2 or NME1 or NME2 Closed in the default model.

66. MAR08470, EC 2.7.4.14
   CDP + dADP <-> CMP + dATP  (nucleus)
   Genes: CMPK1

67. MAR07868, EC 2.7.4.14
   GDP + UDP <-> GTP + UMP  (nucleus)
   Genes: CMPK1

68. MAR07872, EC 2.7.4.14
   dCDP + UDP <-> dCTP + UMP  (nucleus)
   Genes: CMPK1

69. MAR07891, EC 2.7.4.6
   ADP + dCTP -> ATP + dCDP  (nucleus)
   Genes: NME1-NME2 or NME1 or NME2 Closed in the default model.

70. MAR08457, EC 2.7.4.14
   dCDP + UDP <-> dCMP + UTP  (nucleus)
   Genes: CMPK1

71. MAR08459, EC 2.7.4.14
   ADP + dCDP <-> ATP + dCMP  (nucleus)
   Genes: CMPK1

72. MAR08460, EC 2.7.4.14
   CDP + dCDP <-> CTP + dCMP  (nucleus)
   Genes: CMPK1

73. MAR08466, EC 2.7.4.14
   2 CDP <-> CMP + CTP  (nucleus)
   Genes: CMPK1

74. MAR08462, EC 2.7.4.14
   dCDP + GDP <-> dCMP + GTP  (nucleus)
   Genes: CMPK1

75. MAR08478, EC 2.7.1.74
   ADP + dCMP + H+ <-> ATP + deoxycytidine  (nucleus)
   Genes: DCK

76. MAR08479, EC 2.7.1.74
   dCMP + H+ + UDP <-> deoxycytidine + UTP  (nucleus)
   Genes: DCK

77. MAR08480, EC 3.5.4.5
   deoxycytidine + H2O -> deoxyuridine + NH3  (nucleus)
   Genes: AICDA Closed in the default model.

78. MAR07884, EC 2.7.4.6
   ADP + UTP -> ATP + UDP  (nucleus)
   Genes: NME1-NME2 or NME1 or NME2 Closed in the default model.

79. MAR08468, EC 2.7.4.14
   CDP + UDP <-> CMP + UTP  (nucleus)
   Genes: CMPK1

80. MAR08472, EC 2.7.4.14
   CDP + dCDP <-> CMP + dCTP  (nucleus)
   Genes: CMPK1

81. MAR07876, EC 2.7.4.14
   ADP + UDP <-> ATP + UMP  (nucleus)
   Genes: CMPK1

82. MAR08458, EC 2.7.4.14
   ADP + CDP <-> ATP + CMP  (nucleus)
   Genes: CMPK1

83. MAR08464, EC 2.7.4.14
   CDP + GDP <-> CMP + GTP  (nucleus)
   Genes: CMPK1

84. MAR07875, EC 2.7.4.14
   ADP + UDP <-> ATP + UMP  (mitochondria)
   Genes: CMPK2

85. MAR07717
   H2O + UMP -> Pi + uridine  (mitochondria)
   Genes: NT5C2 or NT5C1A or NT5C3A or NT5C or NT5E or NT5C3B or NT5C1B or NT5M or NT5C1B-RDH14

86. MAR07878, EC 2.7.4.6
   ADP + dITP -> ATP + dIDP  (cytosol)
   Genes: NME1-NME2 or NME3 or NME4 or NME5 or NME7 or NME6 or NME1 or NME2 Closed in the default model.

87. MAR07879, EC 3.6.1.19
   dITP + H2O -> dIMP + H+ + PPi  (cytosol)
   Genes: ITPA

88. MAR07880, EC 3.1.3.-
   dIMP + H2O -> deoxyinosine + Pi  (cytosol)
   Genes: NT5C

89. MAR07881, EC 2.7.4.6
   ADP + dITP -> ATP + dIDP  (nucleus)
   Genes: NME1-NME2 or NME1 or NME2 Closed in the default model.

90. MAR07882, EC 2.7.4.6
   ADP + GTP -> ATP + GDP  (nucleus)
   Genes: NME1-NME2 or NME1 or NME2 Closed in the default model.

91. MAR07883, EC 2.7.4.6
   ADP + UTP <-> ATP + UDP  (mitochondria)
   Genes: NME1-NME2 or NME3 or NME4 or NME5 or NME7 or AK9 or NME6 or NME1 or NME2

92. MAR07886, EC 2.7.4.6
   ADP + dTTP <-> ATP + dTDP  (mitochondria)
   Genes: NME1-NME2 or NME3 or NME4 or NME5 or NME7 or AK9 or NME6 or NME1 or NME2

93. MAR07887, EC 2.7.4.6
   ADP + dTTP -> ATP + dTDP  (nucleus)
   Genes: NME1-NME2 or NME1 or NME2 Closed in the default model.

94. MAR07889, EC 2.7.4.6
   ADP + dUTP -> ATP + dUDP  (nucleus)
   Genes: NME1-NME2 or NME1 or NME2 Closed in the default model.

95. MAR07890, EC 2.7.4.6
   ADP + dCTP <-> ATP + dCDP  (mitochondria)
   Genes: NME1-NME2 or NME3 or NME4 or NME5 or NME7 or AK9 or NME6 or NME1 or NME2

96. MAR07893, EC 2.7.4.6
   ADP + ITP -> ATP + IDP  (nucleus)
   Genes: NME1-NME2 or NME1 or NME2 Closed in the default model.

97. MAR08083, EC 3.1.4.35
   cGMP + H2O -> GMP + H+  (nucleus)
   Genes: PDE4A or PDE8A or PDE6C or PDE4C or PDE10A or PDE8B or PDE4D or PDE1A or PDE1B or PDE11A or PDE6A or PDE6B or IL18BP or PDE5A or PDE6H or PDE3B or PDE1C or PDE6D or PDE9A or PDE7B or PDE3A or PDE4B or PDE6G or PDE2A or PDE7A Closed in the default model.

98. MAR08085, EC 3.1.4.17
   cGMP + H2O -> GMP + H+  (Golgi apparatus)
   Genes: PDE4A or PDE8A or PDE6C or PDE4C or PDE10A or PDE8B or PDE4D or PDE1A or PDE1B or PDE11A or PDE6A or PDE6B or IL18BP or PDE5A or PDE6H or PDE3B or PDE1C or PDE6D or PDE9A or PDE7B or PDE3A or PDE4B or PDE6G or PDE2A or PDE7A Closed in the default model.

99. MAR08087, EC 3.1.4.17
   cAMP + H2O -> AMP + H+  (Golgi apparatus)
   Genes: PDE4A or PDE8A or PDE6C or PDE4C or PDE10A or PDE8B or PDE4D or PDE1A or PDE1B or PDE11A or PDE6A or PDE6B or IL18BP or PDE5A or PDE6H or PDE3B or PDE1C or PDE6D or PDE9A or PDE7B or PDE3A or PDE4B or PDE6G or PDE2A or PDE7A Closed in the default model.

100. MAR08443, EC 3.6.1.13
   ADP-glucose + H2O -> AMP + glucose-1-phosphate + 2 H+  (cytosol)
   Genes: NUDT5 or ADPRM or NUDT9

101. MAR08444, EC 3.6.1.13
   ADP-mannose + H2O -> AMP + 2 H+ + mannose-1-phosphate  (cytosol)
   Genes: NUDT5 or ADPRM or NUDT9

102. MAR08445
   ATP + cytidine -> ADP + CMP + H+  (mitochondria)
   Genes: UCK1 or UCK2 or UCKL1

103. MAR08446, EC 3.5.4.5
   cytidine + H2O -> NH3 + uridine  (nucleus)
   Genes: AICDA Closed in the default model.

104. MAR08461, EC 2.7.4.3
   dCDP + GDP -> dCMP + GTP  (cytosol)
   Genes: AK5 Closed in the default model.

105. MAR08473, EC 3.5.4.4
   deoxyadenosine + H2O -> deoxyinosine + NH3  (extracellular)
   Genes: ADA

106. MAR08474, EC 3.6.1.5, 3.6.1.6, 3.6.1.42
   ATP + 2 H2O -> AMP + 2 H+ + 2 Pi  (extracellular)
   Genes: ENTPD2 or ENTPD1 or ENTPD3 or CANT1 or ENTPD5 or ENTPD8 or ENTPD4 or ENTPD6 Closed in the default model.

107. MAR08477
   ADP + dCMP + H+ <-> ATP + deoxycytidine  (mitochondria)
   Genes: DCK

108. MAR08481
   dADP + dGDP -> dATP + dGMP  (mitochondria) Closed in the default model.

109. MAR08482, EC 1.8.1.9
   H+ + NADPH + oxidized thioredoxin -> NADP+ + thioredoxin  (mitochondria)
   Genes: TXNRD2 or TXNRD3 or TXNRD1 Closed in the default model.

110. MAR08483, EC 3.6.1.23
   dUTP + H2O -> dUMP + H+ + PPi  (nucleus)
   Genes: DUT

111. MAR08485, EC 3.6.1.6
   H2O + UDP -> H+ + Pi + UMP  (Golgi apparatus)
   Genes: CANT1 or ENTPD4 or ENTPD6

112. MAR08486, EC 2.4.2.1
   adenosine + Pi <-> adenine + ribose-1-phosphate  (cytosol)
   Genes: PNP

113. MAR08487, EC 3.1.3.5
   H2O + UMP -> Pi + uridine  (extracellular)
   Genes: NT5C3A or NT5E Closed in the default model.

114. MAR08488, EC 3.6.1.19
   H2O + XTP -> H+ + PPi + xanthosine-5-phosphate  (cytosol)
   Genes: ITPA

115. MAR08489, EC 3.6.1.19
   H2O + ITP -> H+ + IMP + PPi  (cytosol)
   Genes: ITPA

116. MAR04640, EC 2.7.4.4, 2.7.4.9
   ATP + dUMP -> ADP + dUDP  (mitochondria)
   Genes: DTYMK
   Evidence: PMID 13363863, 13363863

117. MAR06625, EC 2.7.1.21
   ATP + deoxyuridine -> ADP + dUMP + H+  (mitochondria)
   Genes: TK2

118. MAR06626, EC 3.1.3.-
   dUMP + H2O -> deoxyuridine + Pi  (mitochondria)
   Genes: NT5C or NT5M